One subsystem of Path2Models BMID000000140634, a genome-scale metabolic model of Rickettsia rickettsii str. Hauke: 7 reactions and 1 gene.
The model assigns no subsystems; reactions are grouped by the KEGG pathway of their KEGG reaction, so a group may be only a fragment of its pathway. Arrows are two-way because the pipeline did not curate directions.

- 2-oxoglutarate + L-tyrosine zwitterion <=> 3-(4-hydroxyphenyl)pyruvate + L-glutamate in the intracellular. L-tyrosine:2-oxoglutarate aminotransferase (EC 2.6.1.1, 2.6.1.5, 2.6.1.57, 2.6.1.9), encoded by RPM_00700. KEGG R00734.
- H(+) + H2O + dioxygen + L-tyrosine zwitterion <=> H(+) + NH4(+) + 3-(4-hydroxyphenyl)pyruvate + hydrogen peroxide in the intracellular. L-Tyrosine:oxygen oxidoreductase (deaminating) (EC 1.4.3.2), encoded by RPM_00700. KEGG R00729.
- pyruvate + L-tyrosine zwitterion <=> 3-(4-hydroxyphenyl)pyruvate + L-alanine zwitterion in the intracellular. L-tyrosine:pyruvate aminotransferase (EC 2.6.1.58), encoded by RPM_00700. KEGG R09254.
- pyruvate + L-phenylalanine <=> keto-phenylpyruvate + L-alanine zwitterion in the intracellular. L-phenylalanine:pyruvate aminotransferase (EC 2.6.1.58), encoded by RPM_00700. KEGG R00692.
- 2-oxoglutarate + L-phenylalanine <=> keto-phenylpyruvate + L-glutamate in the intracellular. L-Phenylalanine:2-oxoglutarate aminotransferase (EC 2.6.1.1, 2.6.1.24, 2.6.1.42, 2.6.1.5, 2.6.1.57, 2.6.1.58, 2.6.1.60, 2.6.1.7, 2.6.1.9), encoded by RPM_00700. KEGG R00694.
- H2O + NAD(+) + L-phenylalanine <=> H(+) + NADH(2-) + NH4(+) + keto-phenylpyruvate in the intracellular. L-phenylalanine:NAD+ oxidoreductase (deaminating) (EC 1.4.1.20, 1.4.1.9), encoded by RPM_00700. KEGG R00688.
- H2O + dioxygen + L-phenylalanine <=> NH4(+) + keto-phenylpyruvate + hydrogen peroxide in the intracellular. L-Phenylalanine:oxygen oxidoreductase (deaminating) (EC 1.4.3.2), encoded by RPM_00700. KEGG R00689.

Subsystem: Phenylalanine, tyrosine and tryptophan biosynthesis